AGORA 1.03 Bacteroides nordii CL02T12C05: Fatty acid oxidation
Organism: Bacteroides nordii CL02T12C05
6 reactions and 6 genes.

1. Acetyl Coenzyme A Carboxylase, EC 6.4.1.2
   Acetyl-CoA + ATP + Bicarbonate → ADP + H+ + Malonyl-CoA + phosphate  (cytosol)
   Genes: 997884.3.peg.3520

2. Malonyl Coenzyme A-Acp Transacylase, EC 2.3.1.-, 2.3.1.0, 2.3.1.39
   acyl carrier protein + Malonyl-CoA ⇌ CoA + Malonyl-[acyl-carrier protein]  (cytosol)
   Genes: 997884.3.peg.3520

3. Acetyl Coenzyme A Acp Transacylase, EC 2.3.1.-, 2.3.1.179, 2.3.1.180
   acyl carrier protein + Acetyl-CoA ⇌ Acetyl-ACP + CoA  (cytosol)
   Genes: g.28918.CDS.177 and (g.28918.CDS.4362 or g.28918.CDS.948 or g.28918.CDS.2562)

4. fatty-acid-CoA thioesterase (hexadecanoate), EC 3.1.2.2, 3.1.2.22
   H2O + Palmitoyl-CoA (n-C16:0CoA) → CoA + H+ + Hexadecanoate (n-C16:0)  (cytosol)
   Genes: g.28918.CDS.3363

5. fatty-acid-CoA thioesterase (octadecanoate), EC 3.1.2.2
   H2O + Stearoyl-CoA (n-C18:0CoA) → CoA + H+ + octadecanoate (n-C18:0)  (cytosol)
   Genes: g.28918.CDS.3363

6. fatty-acid-CoA thioesterase (octadecenoate)
   H2O + Octadecenoyl-CoA (n-C18:1CoA) → CoA + H+ + octadecenoate (n-C18:1)  (cytosol)
   Genes: g.28918.CDS.3363

Genes: 997884.3.peg.3520, g.28918.CDS.177, g.28918.CDS.4362, g.28918.CDS.948, g.28918.CDS.2562, g.28918.CDS.3363